L-glutamate biosynthesis I in Prevotella sp.
Subsystem of Prevotella_sp._TF2-5_[PrespTF25_FD]-draft (thh32/MiMiC2), a genome-scale metabolic model of Prevotella sp.. It holds 3 reactions and 4 genes.

1. L-Glutamine amidohydrolase (rxn00189_c0), EC 6.3.5.5, 2.7.2.9
   H2O + L-Glutamine -> L-Glutamate + NH3  (cytosol)
   Genes: (scaffold00009_23704_26958 or scaffold00017_26440_29679) and scaffold00009_22604_23674

2. L-Glutamate:NAD+ oxidoreductase (deaminating) (rxn00182_c0), EC 1.4.1.3
   H2O + NAD + L-Glutamate <-> H+ + NADH + 2-Oxoglutarate + NH3  (cytosol)
   Genes: scaffold00001_82929_84125

3. L-Glutamate:NADP+ oxidoreductase (deaminating) (rxn00184_c0), EC 1.4.1.3
   H2O + L-Glutamate + NADP <-> H+ + 2-Oxoglutarate + NADPH + NH3  (cytosol)
   Genes: scaffold00001_82929_84125

Genes: scaffold00001_82929_84125, scaffold00009_23704_26958, scaffold00017_26440_29679, scaffold00009_22604_23674